A KEGG organism pathway
Organism: Paraburkholderia kirstenboschensis (Prokaryotes > Bacteria > Betaproteobacteria > Paraburkholderia) (part 4 of 10)
Projected from a reference pathway through KEGG orthologs, so not all of it need apply to this organism.

## Reaction sequence 41
(3) 2-Dehydro-3-deoxy-6-phospho-D-galactonate <=> D-Glyceraldehyde 3-phosphate. 2-Dehydro-3-deoxy-6-phospho-D-galactonate <=> Pyruvate + D-Glyceraldehyde 3-phosphate (R01064, EC 4.1.2.21). Catalysed by 2-dehydro-3-deoxyphosphogalactonate aldolase: RW095_32685.
(4) D-Glyceraldehyde 3-phosphate <=> 3-Phospho-D-glyceroyl phosphate. Reaction R01061 (gap), as in step 3 of reaction sequence 3.
(5) 3-Phospho-D-glyceroyl phosphate <=> 3-Phospho-D-glycerate. Reaction R01512 (RW095_32045), as in step 2 of reaction sequence 3.

## Reaction sequence 42
(1) L-Arginine <=> N2-Succinyl-L-arginine. Succinyl-CoA + L-Arginine <=> CoA + N2-Succinyl-L-arginine (R00832, EC 2.3.1.109). Catalysed by arginine N-succinyltransferase: astA (RW095_30220), aruF (RW095_30225).
(2) N2-Succinyl-L-arginine <=> N2-Succinyl-L-ornithine. N2-Succinyl-L-arginine + 2 H2O <=> N2-Succinyl-L-ornithine + CO2 + 2 Ammonia (R04189, EC 3.5.3.23). Catalysed by succinylarginine dihydrolase: astB (RW095_30210).
(3) N2-Succinyl-L-ornithine <=> N-Succinyl-L-glutamate 5-semialdehyde. N2-Succinyl-L-ornithine + 2-Oxoglutarate <=> N-Succinyl-L-glutamate 5-semialdehyde + L-Glutamate (R04217, EC 2.6.1.81). Catalysed by succinylornithine aminotransferase: RW095_30230.
(4) N-Succinyl-L-glutamate 5-semialdehyde <=> N-Succinyl-L-glutamate. N-Succinyl-L-glutamate 5-semialdehyde + NAD+ + H2O <=> N-Succinyl-L-glutamate + NADH + H+ (R05049, EC 1.2.1.71). Catalysed by succinylglutamic semialdehyde dehydrogenase: astD (RW095_30215).
(5) N-Succinyl-L-glutamate <=> L-Glutamate. N-Succinyl-L-glutamate + H2O <=> L-Glutamate + Succinate (R00411, EC 3.5.1.96). Catalysed by succinylglutamate desuccinylase: astE (RW095_30205).

## Reaction sequence 43
(1) GTP <=> (8S)-3',8-Cyclo-7,8-dihydroguanosine 5'-triphosphate. GTP + S-Adenosyl-L-methionine + Reduced acceptor <=> (8S)-3',8-Cyclo-7,8-dihydroguanosine 5'-triphosphate + 5'-Deoxyadenosine + L-Methionine + Acceptor (R09394, EC 4.1.99.22). Catalysed by GTP 3',8-cyclase: moaA (RW095_23720).
(2) (8S)-3',8-Cyclo-7,8-dihydroguanosine 5'-triphosphate <=> Precursor Z. (8S)-3',8-Cyclo-7,8-dihydroguanosine 5'-triphosphate + H2O <=> Precursor Z + Diphosphate (R11372, EC 4.6.1.17). Catalysed by cyclic pyranopterin monophosphate synthase: moaC (RW095_32095).
(3) Precursor Z <=> Molybdopterin. Precursor Z + 2 Thiocarboxy-[sulfur-carrier protein] <=> Molybdopterin + 2 Sulfur-carrier protein (R09395, EC 2.8.1.12). Catalysed by molybdopterin synthase catalytic subunit: moaE (RW095_27250).
(4) Molybdopterin <=> Adenylated molybdopterin. ATP + Molybdopterin <=> Diphosphate + Adenylated molybdopterin (R09726, EC 2.7.7.75). Catalysed by molybdopterin adenylyltransferase: mog (RW095_23540).
(5) Adenylated molybdopterin <=> Molybdoenzyme molybdenum cofactor. Adenylated molybdopterin + Molybdate <=> Molybdoenzyme molybdenum cofactor + AMP + H2O (R09735, EC 2.10.1.1). Catalysed by molybdopterin molybdotransferase: RW095_23710, RW095_27240.

## Reaction sequence 44
(1) IMP <=> N6-(1,2-Dicarboxyethyl)-AMP. GTP + IMP + L-Aspartate <=> GDP + Orthophosphate + N6-(1,2-Dicarboxyethyl)-AMP (R01135, EC 6.3.4.4). Catalysed by adenylosuccinate synthase: RW095_25510.
(2) N6-(1,2-Dicarboxyethyl)-AMP <=> AMP. N6-(1,2-Dicarboxyethyl)-AMP <=> Fumarate + AMP (R01083, EC 4.3.2.2). Catalysed by adenylosuccinate lyase: purB.
(3) AMP <=> ADP. ATP + AMP <=> 2 ADP (R00127, EC 2.7.4.3). Catalysed by adenylate kinase: adk (RW095_31580).
(4) ADP <=> ATP. ATP + NDP <=> ADP + Nucleoside triphosphate (R00331, EC 2.7.4.6). Catalysed by nucleoside-diphosphate kinase: ndk.

## Reaction sequence 45
(1) D-Ribulose 5-phosphate <=> D-Arabinose 5-phosphate. D-Arabinose 5-phosphate <=> D-Ribulose 5-phosphate (R01530, EC 5.3.1.13). Catalysed by arabinose-5-phosphate isomerase: kdsD (RW095_36965).
(2) D-Arabinose 5-phosphate <=> 3-Deoxy-D-manno-octulosonate 8-phosphate. 3-Deoxy-D-manno-octulosonate 8-phosphate + Orthophosphate <=> Phosphoenolpyruvate + D-Arabinose 5-phosphate + H2O (R03254, EC 2.5.1.55). Catalysed by 2-dehydro-3-deoxyphosphooctonate aldolase (KDO 8-P synthase): kdsA (RW095_25355).
(3) 3-Deoxy-D-manno-octulosonate 8-phosphate <=> 3-Deoxy-D-manno-octulosonate. 3-Deoxy-D-manno-octulosonate 8-phosphate + H2O <=> 3-Deoxy-D-manno-octulosonate + Orthophosphate (R03350, EC 3.1.3.45). Catalysed by 3-deoxy-D-manno-octulosonate 8-phosphate phosphatase (KDO 8-P phosphatase): RW095_36960.
(4) 3-Deoxy-D-manno-octulosonate <=> CMP-3-deoxy-D-manno-octulosonate. CTP + 3-Deoxy-D-manno-octulosonate <=> Diphosphate + CMP-3-deoxy-D-manno-octulosonate (R03351, EC 2.7.7.38). Catalysed by 3-deoxy-manno-octulosonate cytidylyltransferase (CMP-KDO synthetase): kdsB (RW095_31575).

## Reaction sequence 46
(1) beta-D-Glucose 6-phosphate <=> D-Glucono-1,5-lactone 6-phosphate. Reaction R02736 (zwf), as in step 1 of reaction sequence 7.
(2) D-Glucono-1,5-lactone 6-phosphate <=> 6-Phospho-D-gluconate. Reaction R02035 (pgl, RW095_40265), as in step 2 of reaction sequence 7.
(3) 6-Phospho-D-gluconate <=> 2-Dehydro-3-deoxy-6-phospho-D-gluconate. 6-Phospho-D-gluconate <=> 2-Dehydro-3-deoxy-6-phospho-D-gluconate + H2O (R02036, EC 4.2.1.12). Catalysed by phosphogluconate dehydratase: edd (RW095_32495).
(4) 2-Dehydro-3-deoxy-6-phospho-D-gluconate <=> D-Glyceraldehyde 3-phosphate + Pyruvate (R05605, EC 4.1.2.14). Catalysed by 2-dehydro-3-deoxyphosphogluconate aldolase / (4S)-4-hydroxy-2-oxoglutarate aldolase: eda (RW095_32490).

## Reaction sequence 47
(1) alpha-D-Glucose <=> alpha-D-Glucose 6-phosphate. ATP + alpha-D-Glucose <=> ADP + alpha-D-Glucose 6-phosphate (R01786, EC 2.7.1.2). Catalysed by glucokinase: RW095_39565. Alternatively: Polyphosphate + alpha-D-Glucose <=> Polyphosphate + alpha-D-Glucose 6-phosphate (R02189, EC 2.7.1.63). Catalysed by polyphosphate glucokinase: RW095_13780.
(2) alpha-D-Glucose 6-phosphate <=> D-Glucose 1-phosphate. D-Glucose 1-phosphate <=> alpha-D-Glucose 6-phosphate (R00959, EC 5.4.2.2). Catalysed by phosphomannomutase / phosphoglucomutase: RW095_39100.
(3) D-Glucose 1-phosphate <=> UDP-glucose. UTP + D-Glucose 1-phosphate <=> Diphosphate + UDP-glucose (R00289, EC 2.7.7.9). Catalysed by UTP--glucose-1-phosphate uridylyltransferase: galU (RW095_24325), galU (RW095_27985).

## Reaction sequence 48
(1) Glycine + Lipoylprotein <=> [Protein]-S8-aminomethyldihydrolipoyllysine + CO2 (R03425, EC 1.4.4.2). Catalysed by glycine cleavage system P protein (glycine dehydrogenase): gcvP (RW095_34730).
(2) [Protein]-S8-aminomethyldihydrolipoyllysine + Tetrahydrofolate <=> Dihydrolipoylprotein + 5,10-Methylenetetrahydrofolate + Ammonia (R04125, EC 2.1.2.10). Catalysed by glycine cleavage system T protein (aminomethyltransferase): gcvT (RW095_34720).
(3) Dihydrolipoylprotein <=> Lipoylprotein. Dihydrolipoylprotein + NAD+ <=> Lipoylprotein + NADH + H+ (R03815, EC 1.8.1.4). Catalysed by dihydrolipoyl dehydrogenase: lpdA.
(4) From the substrate of step 2: Glycine + Tetrahydrofolate <=> Ammonia + 5,10-Methylenetetrahydrofolate. Glycine + Tetrahydrofolate + NAD+ <=> 5,10-Methylenetetrahydrofolate + Ammonia + CO2 + NADH + H+ (R01221, EC 1.4.1.27). Catalysed by glycine cleavage system P protein (glycine dehydrogenase): gcvP; dihydrolipoyl dehydrogenase: lpdA; glycine cleavage system T protein (aminomethyltransferase): gcvT; glycine cleavage system H protein: gcvH (RW095_34725).

## Reaction sequence 49
(1) Catechol <=> cis,cis-Muconate. Catechol + Oxygen <=> cis,cis-Muconate (R00817, EC 1.13.11.1). Catalysed by catechol 1,2-dioxygenase: catA (RW095_28350).
(2) cis,cis-Muconate <=> (S)-5-Oxo-2,5-dihydrofuran-2-acetate (R06989, EC 5.5.1.1). Catalysed by muconate cycloisomerase: RW095_28340.
(3) (S)-5-Oxo-2,5-dihydrofuran-2-acetate <=> 2-Oxo-2,3-dihydrofuran-5-acetate (R06990, EC 5.3.3.4). Catalysed by muconolactone D-isomerase: catC (RW095_02640), catC (RW095_28335).
(4) 2-Oxo-2,3-dihydrofuran-5-acetate <=> 3-Oxoadipate. 2-Oxo-2,3-dihydrofuran-5-acetate + H2O <=> 3-Oxoadipate (R02991, EC 3.1.1.24). Catalysed by 3-oxoadipate enol-lactonase: pcaD (RW095_17575), RW095_36245.

## Reaction sequence 50
(1) 3-Methyl-2-oxobutanoic acid + Acetyl-CoA <=> alpha-Isopropylmalate. alpha-Isopropylmalate + CoA <=> Acetyl-CoA + 3-Methyl-2-oxobutanoic acid + H2O (R01213, EC 2.3.3.13). Catalysed by 2-isopropylmalate synthase: leuA (RW095_24805), RW095_40825.
(2) alpha-Isopropylmalate => (2R,3S)-3-Isopropylmalate. alpha-Isopropylmalate <=> 2-Isopropylmaleate + H2O (R03968, EC 4.2.1.33). Catalysed by 3-isopropylmalate/(R)-2-methylmalate dehydratase large subunit: leuC (RW095_02080), leuC (RW095_16110); 3-isopropylmalate/(R)-2-methylmalate dehydratase small subunit: leuD (RW095_02085), leuD (RW095_16120). Then: (2R,3S)-3-Isopropylmalate <=> 2-Isopropylmaleate + H2O (R04001, EC 4.2.1.33). Catalysed by 3-isopropylmalate/(R)-2-methylmalate dehydratase large subunit: leuC; 3-isopropylmalate/(R)-2-methylmalate dehydratase small subunit: leuD.
(3) (2R,3S)-3-Isopropylmalate <=> 4-Methyl-2-oxopentanoate. (2R,3S)-3-Isopropylmalate + NAD+ <=> (2S)-2-Isopropyl-3-oxosuccinate + NADH + H+ (R04426, EC 1.1.1.85). Catalysed by 3-isopropylmalate dehydrogenase: leuB (RW095_16125). Then: 4-Methyl-2-oxopentanoate + CO2 <=> (2S)-2-Isopropyl-3-oxosuccinate (R01652). Non-enzymatic.

## Reaction sequence 51 (genes listed for only part of it)
(1) Acetyl-CoA <=> Malonyl-CoA. ATP + Acetyl-CoA + HCO3- <=> ADP + Orthophosphate + Malonyl-CoA (R00742, EC 6.4.1.2). Catalysed by acetyl-CoA carboxylase, biotin carboxylase subunit: RW095_08340, RW095_19760, accC (RW095_32745); acetyl-CoA carboxylase carboxyl transferase subunit alpha: RW095_25625; acetyl-CoA carboxylase carboxyl transferase subunit beta: accD (RW095_16165); acetyl-CoA carboxylase biotin carboxyl carrier protein: RW095_08345, RW095_14260, RW095_19755, accB (RW095_32740).
(2) Malonyl-CoA <=> Malonyl-[acyl-carrier protein]. Malonyl-CoA + Acyl-carrier protein <=> CoA + Malonyl-[acyl-carrier protein] (R01626, EC 2.3.1.39). Catalysed by [acyl-carrier-protein] S-malonyltransferase: fabD (RW095_23780).
(3) From the substrate of step 1: Acetyl-CoA <=> Acetyl-[acyl-carrier protein]. Reaction R01624. No gene is listed for this step.
(4) Acetyl-[acyl-carrier protein] + Malonyl-[acyl-carrier protein] <=> Acetoacetyl-[acp]. Reaction R04355 (RW095_23105, RW095_23125, RW095_23120, fabF), as in step 1 of reaction sequence 1.
  Alternative to steps 3-4: Acetyl-CoA + Malonyl-[acyl-carrier protein] <=> Acetoacetyl-[acp]. Acetyl-CoA + Malonyl-[acyl-carrier protein] <=> Acetoacetyl-[acp] + CoA + CO2 (R10707, EC 2.3.1.180). Catalysed by 3-oxoacyl-[acyl-carrier-protein] synthase III: RW095_23775.

## Reaction sequence 52
(1) D-Glucose 1-phosphate <=> dTDP-glucose. dTTP + D-Glucose 1-phosphate <=> Diphosphate + dTDP-glucose (R02328, EC 2.7.7.24). Catalysed by glucose-1-phosphate thymidylyltransferase: rfbA (RW095_38905).
(2) dTDP-glucose <=> dTDP-4-oxo-6-deoxy-D-glucose. dTDP-glucose <=> dTDP-4-oxo-6-deoxy-D-glucose + H2O (R06513, EC 4.2.1.46). Catalysed by dTDP-glucose 4,6-dehydratase: rfbB (RW095_38895).
(3) dTDP-4-oxo-6-deoxy-D-glucose <=> dTDP-4-dehydro-beta-L-rhamnose (R06514, EC 5.1.3.13). Catalysed by dTDP-4-dehydrorhamnose 3,5-epimerase: rfbC (RW095_30480), rfbC (RW095_38910).
(4) dTDP-4-dehydro-beta-L-rhamnose <=> dTDP-L-rhamnose. dTDP-L-rhamnose + NADP+ <=> dTDP-4-dehydro-beta-L-rhamnose + NADPH + H+ (R02777, EC 1.1.1.133). Catalysed by dTDP-4-dehydrorhamnose reductase: RW095_30970, rfbD (RW095_38900).

## Reaction sequence 53
(1) Octanoyl-[acp] <=> [Lipoyl-carrier protein E2]-N6-octanoyl-L-lysine. Octanoyl-[acp] + Lipoyl-carrier protein E2 <=> [Lipoyl-carrier protein E2]-N6-octanoyl-L-lysine + Acyl-carrier protein (R12427, EC 2.3.1.181). Catalysed by lipoyl(octanoyl) transferase: lipB (RW095_36365).
(2) [Lipoyl-carrier protein E2]-N6-octanoyl-L-lysine <=> Enzyme N6-(dihydrolipoyl)lysine. [Lipoyl-carrier protein E2]-N6-octanoyl-L-lysine + [Fe-S] cluster scaffold protein carrying a [4Fe-4S]2+ cluster + 2 S-Adenosyl-L-methionine + 2 Reduced [2Fe-2S] ferredoxin + 8 H+ <=> Enzyme N6-(dihydrolipoyl)lysine + [Fe-S] cluster scaffold protein + 2 Hydrogen sulfide + 4 Fe2+ + 2 L-Methionine + 2 5'-Deoxyadenosine + 2 Oxidized [2Fe-2S] ferredoxin (R12423, EC 2.8.1.8). Catalysed by lipoyl synthase: lipA (RW095_36370).
(3) From the substrate of step 1: Octanoyl-[acp] <=> [Glycine cleavage system H]-N6-octanoyl-L-lysine. Octanoyl-[acp] + Glycine cleavage system H <=> [Glycine cleavage system H]-N6-octanoyl-L-lysine + Acyl-carrier protein (R12428, EC 2.3.1.181). Catalysed by lipoyl(octanoyl) transferase: lipB.
(4) [Glycine cleavage system H]-N6-octanoyl-L-lysine <=> Dihydrolipoylprotein. [Glycine cleavage system H]-N6-octanoyl-L-lysine + [Fe-S] cluster scaffold protein carrying a [4Fe-4S]2+ cluster + 2 S-Adenosyl-L-methionine + 2 Reduced [2Fe-2S] ferredoxin + 8 H+ <=> Dihydrolipoylprotein + [Fe-S] cluster scaffold protein + 2 Hydrogen sulfide + 4 Fe2+ + 2 L-Methionine + 2 5'-Deoxyadenosine + 2 Oxidized [2Fe-2S] ferredoxin (R12424, EC 2.8.1.8). Catalysed by lipoyl synthase: lipA.

## Reaction sequence 54
(1) Hydroxyproline <=> cis-4-Hydroxy-D-proline (R03296, EC 5.1.1.8). Catalysed by 4-hydroxyproline epimerase: RW095_11040.
(2) cis-4-Hydroxy-D-proline <=> 1-Pyrroline-4-hydroxy-2-carboxylate. cis-4-Hydroxy-D-proline + Acceptor <=> 1-Pyrroline-4-hydroxy-2-carboxylate + Reduced acceptor (R11428, EC 1.5.99.-). Catalysed by D-hydroxyproline dehydrogenase subunit beta: RW095_11035; D-hydroxyproline dehydrogenase subunit alpha: RW095_11025; D-hydroxyproline dehydrogenase subunit gamma: RW095_11030.
(3) 1-Pyrroline-4-hydroxy-2-carboxylate <=> 2,5-Dioxopentanoate. 1-Pyrroline-4-hydroxy-2-carboxylate + H2O <=> 2,5-Dioxopentanoate + Ammonia (R02280, EC 3.5.4.22). Catalysed by 1-pyrroline-4-hydroxy-2-carboxylate deaminase: RW095_11045.
(4) 2,5-Dioxopentanoate <=> 2-Oxoglutarate. 2,5-Dioxopentanoate + NADP+ + H2O <=> 2-Oxoglutarate + NADPH + H+ (R00264, EC 1.2.1.26, 1.2.1.3). Catalysed by aldehyde dehydrogenase (NAD+): RW095_01005, RW095_12055, RW095_12295, RW095_17775, RW095_22020, RW095_22635, RW095_28575, RW095_29285, RW095_36505, RW095_39870; 2,5-dioxopentanoate dehydrogenase: RW095_09335, RW095_16060.

## Reaction sequence 55
(1) GMP <=> Guanosine. GMP + H2O <=> Guanosine + Orthophosphate (R01227, EC 3.1.3.5). Catalysed by 5'-nucleotidase: RW095_37150; 5'/3'-nucleotidase: surE.
(2) Guanosine <=> Guanine. Guanosine + Orthophosphate <=> Guanine + alpha-D-Ribose 1-phosphate (R02147, EC 2.4.2.1). Catalysed by purine-nucleoside/S-methyl-5'-thioadenosine phosphorylase / adenosine deaminase: pgeF; purine/pyrimidine-nucleoside phosphorylase: RW095_16485.
(3) Guanine <=> Xanthine. Guanine + H2O <=> Xanthine + Ammonia (R01676, EC 3.5.4.3). Catalysed by guanine deaminase: guaD (RW095_23150).
(4) Xanthine <=> Urate. Reaction R02103 (RW095_00735, RW095_04395, RW095_11970, RW095_21315, RW095_00730, RW095_04400, RW095_11965, RW095_21310, xdhA, xdhB, RW095_00725, RW095_04405, RW095_11960, RW095_21305), as in step 1 of reaction sequence 29.

## Reaction sequence 56
(1) 1,6-Anhydro-N-acetyl-beta-muramate <=> N-Acetylmuramic acid 6-phosphate. ATP + 1,6-Anhydro-N-acetyl-beta-muramate + H2O <=> ADP + N-Acetylmuramic acid 6-phosphate (R12755, EC 2.7.1.170). Catalysed by anhydro-N-acetylmuramic acid kinase: RW095_32390.
(2) N-Acetylmuramic acid 6-phosphate <=> N-Acetylmuramate. N-Acetylmuramic acid 6-phosphate + H2O <=> N-Acetylmuramate + Orthophosphate (R11785, EC 3.1.3.105). Catalysed by N-acetyl-D-muramate 6-phosphate phosphatase: gph (RW095_23315).
(3) N-Acetylmuramate <=> N-Acetylmuramic acid alpha-1-phosphate. N-Acetylmuramate + ATP <=> N-Acetylmuramic acid alpha-1-phosphate + ADP (R11024, EC 2.7.1.221). Catalysed by N-acetylmuramate 1-kinase: RW095_37300.
(4) N-Acetylmuramic acid alpha-1-phosphate <=> UDP-N-acetylmuramate. N-Acetylmuramic acid alpha-1-phosphate + UTP <=> UDP-N-acetylmuramate + Diphosphate (R11025, EC 2.7.7.99). Catalysed by N-acetyl-alpha-D-muramate 1-phosphate uridylyltransferase: RW095_37295.

## Reaction sequence 57
(1) 3-Phospho-D-glycerate <=> 3-Phosphonooxypyruvate. 3-Phospho-D-glycerate + NAD+ <=> 3-Phosphonooxypyruvate + NADH + H+ (R01513, EC 1.1.1.95). Catalysed by D-3-phosphoglycerate dehydrogenase / 2-oxoglutarate reductase: RW095_16985, RW095_35370.
(2) 3-Phosphonooxypyruvate <=> O-Phospho-L-serine. O-Phospho-L-serine + 2-Oxoglutarate <=> 3-Phosphonooxypyruvate + L-Glutamate (R04173, EC 2.6.1.52). Catalysed by phosphoserine aminotransferase: serC (RW095_02570), serC (RW095_23340), serC (RW095_38400).
(3) O-Phospho-L-serine <=> L-Serine. O-Phospho-L-serine + H2O <=> L-Serine + Orthophosphate (R00582, EC 3.1.3.3). Catalysed by phosphoserine phosphatase: serB (RW095_27465).

## Reaction sequence 58
(1) Chorismate <=> Prephenate (R01715, EC 5.4.99.5). Catalysed by chorismate mutase: RW095_22995; chorismate mutase / prephenate dehydratase: pheA (RW095_23345).
(2) Prephenate <=> Phenylpyruvate. Prephenate <=> Phenylpyruvate + H2O + CO2 (R01373, EC 4.2.1.51, 4.2.1.91). Catalysed by cyclohexadienyl dehydratase: RW095_34775; chorismate mutase / prephenate dehydratase: pheA.
(3) Phenylpyruvate <=> L-Phenylalanine. L-Phenylalanine + 2-Oxoglutarate <=> Phenylpyruvate + L-Glutamate (R00694, EC 2.6.1.57, 2.6.1.9). Catalysed by histidinol-phosphate aminotransferase: hisC; aromatic-amino-acid transaminase: RW095_21015, RW095_30920.

## Reaction sequence 59
(1) L-Glutamate <=> L-Glutamyl 5-phosphate. ATP + L-Glutamate <=> ADP + L-Glutamyl 5-phosphate (R00239, EC 2.7.2.11). Catalysed by glutamate 5-kinase: proB (RW095_32840).
(2) L-Glutamyl 5-phosphate <=> L-Glutamate 5-semialdehyde. L-Glutamate 5-semialdehyde + Orthophosphate + NADP+ <=> L-Glutamyl 5-phosphate + NADPH + H+ (R03313, EC 1.2.1.41). Catalysed by glutamate-5-semialdehyde dehydrogenase: RW095_32535.
(3) L-Glutamate 5-semialdehyde <=> (S)-1-Pyrroline-5-carboxylate. L-Glutamate 5-semialdehyde <=> (S)-1-Pyrroline-5-carboxylate + H2O (R03314). Non-enzymatic.
(4) (S)-1-Pyrroline-5-carboxylate <=> L-Proline. L-Proline + NADP+ <=> (S)-1-Pyrroline-5-carboxylate + NADPH + H+ (R01251, EC 1.5.1.2). Catalysed by pyrroline-5-carboxylate reductase: RW095_14780, proC (RW095_37520).

## Reaction sequence 60
(1) Choline <=> Betaine aldehyde. Choline + Acceptor <=> Betaine aldehyde + Reduced acceptor (R01025, EC 1.1.99.1). Catalysed by choline dehydrogenase: betA (RW095_22350).
(2) Betaine aldehyde <=> Betaine. Betaine aldehyde + NAD+ + H2O <=> Betaine + NADH + 2 H+ (R02565, EC 1.2.1.8). Catalysed by betaine-aldehyde dehydrogenase: RW095_01925, betB (RW095_22345). Alternatively: Betaine aldehyde + NADP+ + H2O <=> Betaine + NADPH + 2 H+ (R02566, EC 1.2.1.8). Catalysed by betaine-aldehyde dehydrogenase: RW095_01925, betB.

## Reaction sequence 61
(1) Phosphatidylethanolamine <=> Phosphatidyl-N-methylethanolamine. S-Adenosyl-L-methionine + Phosphatidylethanolamine <=> S-Adenosyl-L-homocysteine + Phosphatidyl-N-methylethanolamine (R02056, EC 2.1.1.17). Catalysed by phosphatidylethanolamine/phosphatidyl-N-methylethanolamine N-methyltransferase: RW095_03150.
(2) Phosphatidyl-N-methylethanolamine <=> Phosphatidyl-N-dimethylethanolamine. S-Adenosyl-L-methionine + Phosphatidyl-N-methylethanolamine <=> S-Adenosyl-L-homocysteine + Phosphatidyl-N-dimethylethanolamine (R03424, EC 2.1.1.71). Catalysed by phosphatidylethanolamine/phosphatidyl-N-methylethanolamine N-methyltransferase: RW095_03150.
(3) Phosphatidyl-N-dimethylethanolamine <=> Phosphatidylcholine. S-Adenosyl-L-methionine + Phosphatidyl-N-dimethylethanolamine <=> S-Adenosyl-L-homocysteine + Phosphatidylcholine (R01320, EC 2.1.1.71). Catalysed by phosphatidylethanolamine/phosphatidyl-N-methylethanolamine N-methyltransferase: RW095_03150.

## Reaction sequence 62
(1) Phosphatidate <=> CDP-diacylglycerol. CTP + Phosphatidate <=> Diphosphate + CDP-diacylglycerol (R01799, EC 2.7.7.41). Catalysed by phosphatidate cytidylyltransferase: RW095_25950.
(2) CDP-diacylglycerol <=> Phosphatidylserine. CDP-diacylglycerol + L-Serine <=> CMP + Phosphatidylserine (R01800, EC 2.7.8.8). Catalysed by CDP-diacylglycerol---serine O-phosphatidyltransferase: pssA (RW095_40820).
(3) Phosphatidylserine <=> Phosphatidylethanolamine. Phosphatidylserine <=> Phosphatidylethanolamine + CO2 (R02055, EC 4.1.1.65). Catalysed by phosphatidylserine decarboxylase: RW095_10620, RW095_40815.

## Reaction sequence 63
(1) Carbamoyl phosphate + L-Ornithine <=> L-Citrulline. Carbamoyl phosphate + L-Ornithine <=> Orthophosphate + L-Citrulline (R01398, EC 2.1.3.3). Catalysed by ornithine carbamoyltransferase: argF (RW095_31610).
(2) L-Citrulline + L-Aspartate <=> N-(L-Arginino)succinate. ATP + L-Citrulline + L-Aspartate <=> AMP + Diphosphate + N-(L-Arginino)succinate (R01954, EC 6.3.4.5). Catalysed by argininosuccinate synthase: RW095_31615.
(3) N-(L-Arginino)succinate <=> L-Arginine + Fumarate. N-(L-Arginino)succinate <=> Fumarate + L-Arginine (R01086, EC 4.3.2.1). Catalysed by argininosuccinate lyase: argH (RW095_39735).

## Reaction sequence 64
(1) D-Fructose 6-phosphate <=> D-Mannose 6-phosphate. D-Mannose 6-phosphate <=> D-Fructose 6-phosphate (R00772, EC 5.3.1.8). Catalysed by mannose-1-phosphate guanylyltransferase / mannose-6-phosphate isomerase: RW095_09955, RW095_27890, RW095_37995.
(2) D-Mannose 6-phosphate <=> D-Mannose 1-phosphate (R01818, EC 5.4.2.8). Catalysed by phosphomannomutase / phosphoglucomutase: RW095_39100.
(3) D-Mannose 1-phosphate <=> GDP-mannose. GTP + D-Mannose 1-phosphate <=> Diphosphate + GDP-mannose (R00885, EC 2.7.7.13). Catalysed by mannose-1-phosphate guanylyltransferase / mannose-6-phosphate isomerase: RW095_09955, RW095_27890, RW095_37995.

## Reaction sequence 65
(1) GDP-mannose <=> GDP-4-dehydro-6-deoxy-D-mannose. GDP-mannose <=> GDP-4-dehydro-6-deoxy-D-mannose + H2O (R00888, EC 4.2.1.47). Catalysed by GDPmannose 4,6-dehydratase: gmd (RW095_27945), gmd (RW095_38015).
(2) GDP-4-dehydro-6-deoxy-D-mannose <=> GDP-6-deoxy-D-talose. GDP-6-deoxy-D-talose + NAD+ <=> GDP-4-dehydro-6-deoxy-D-mannose + NADH + H+ (R03396, EC 1.1.1.135). Catalysed by GDP-6-deoxy-D-talose 4-dehydrogenase: RW095_38890. Alternatively: GDP-6-deoxy-D-talose + NADP+ <=> GDP-4-dehydro-6-deoxy-D-mannose + NADPH + H+ (R03398, EC 1.1.1.135). Catalysed by GDP-6-deoxy-D-talose 4-dehydrogenase: RW095_38890.

## Reaction sequence 66
(1) L-Glutamate <=> gamma-L-Glutamyl-L-cysteine. ATP + L-Glutamate + L-Cysteine <=> ADP + Orthophosphate + gamma-L-Glutamyl-L-cysteine (R00894, EC 6.3.2.2). Catalysed by glutamate---cysteine ligase: gshA (RW095_35075), gshA (RW095_36630); glutamate---cysteine ligase / carboxylate-amine ligase: RW095_34960.
(2) gamma-L-Glutamyl-L-cysteine <=> Glutathione. ATP + gamma-L-Glutamyl-L-cysteine + Glycine <=> ADP + Orthophosphate + Glutathione (R00497, EC 6.3.2.3). Catalysed by glutathione synthase: gshB (RW095_36635).

## Reaction sequence 67
(1) Acetyl-CoA <=> Acetyl phosphate. Acetyl-CoA + Orthophosphate <=> CoA + Acetyl phosphate (R00230, EC 2.3.1.8). Catalysed by phosphate acetyltransferase: RW095_05545, RW095_18235.
(2) Acetyl phosphate <=> Acetate. ATP + Acetate <=> ADP + Acetyl phosphate (R00315, EC 2.7.2.1). Catalysed by acetate kinase: RW095_05540, RW095_18240, RW095_21410.

## Reaction sequence 68
(1) L-Proline <=> (S)-1-Pyrroline-5-carboxylate. L-Proline + Quinone <=> (S)-1-Pyrroline-5-carboxylate + Hydroquinone (R01253, EC 1.5.5.2). Catalysed by RHH-type transcriptional regulator, proline utilization regulon repressor / proline dehydrogenase / delta 1-pyrroline-5-carboxylate dehydrogenase: putA (RW095_34755).
(2) (S)-1-Pyrroline-5-carboxylate <=> L-Glutamate 5-semialdehyde. L-Glutamate 5-semialdehyde <=> (S)-1-Pyrroline-5-carboxylate + H2O (R03314). Non-enzymatic.
(3) L-Glutamate 5-semialdehyde <=> L-Glutamate. L-Glutamate 5-semialdehyde + NADP+ + H2O <=> L-Glutamate + NADPH + H+ (R13148, EC 1.2.1.88). Catalysed by RHH-type transcriptional regulator, proline utilization regulon repressor / proline dehydrogenase / delta 1-pyrroline-5-carboxylate dehydrogenase: putA.

## Reaction sequence 69
(1) UDP-glucose <=> UDP-alpha-D-galactose (R00291, EC 5.1.3.2). Catalysed by UDP-glucose 4-epimerase: galE (RW095_39080).
(2) UDP-alpha-D-galactose <=> UDP-alpha-D-galactofuranose (R00505, EC 5.4.99.9). Catalysed by UDP-galactopyranose mutase: glf (RW095_00415).

## Reaction sequence 70 (genes listed for only part of it)
(1) Uroporphyrinogen III <=> Precorrin 2. 2 S-Adenosyl-L-methionine + Uroporphyrinogen III <=> 2 S-Adenosyl-L-homocysteine + Precorrin 2 (R03194, EC 2.1.1.107). Catalysed by uroporphyrin-III C-methyltransferase: cobA (RW095_08720), cobA (RW095_28005), cobA (RW095_39335); uroporphyrinogen III methyltransferase / synthase: hemDX.
(2) Precorrin 2 <=> Sirohydrochlorin. Reaction R03947. No gene is listed for this step.
(3) Sirohydrochlorin <=> Cobalt-sirohydrochlorin. Sirohydrochlorin + Cobalt ion <=> Cobalt-sirohydrochlorin + 2 H+ (R05807, EC 4.99.1.3). Catalysed by sirohydrochlorin cobaltochelatase: RW095_39355.
(4) Cobalt-sirohydrochlorin <=> Cobalt-factor III. Cobalt-sirohydrochlorin + S-Adenosyl-L-methionine <=> Cobalt-factor III + S-Adenosyl-L-homocysteine (R05808, EC 2.1.1.151). Catalysed by precorrin-2/cobalt-factor-2 C20-methyltransferase: RW095_21065.
(5) Cobalt-factor III <=> Cobalt-precorrin 4. S-Adenosyl-L-methionine + Cobalt-factor III + Reduced acceptor <=> S-Adenosyl-L-homocysteine + Cobalt-precorrin 4 + Acceptor (R11580, EC 2.1.1.272). Catalysed by cobalt-precorrin 5A hydrolase / cobalt-factor III methyltransferase / precorrin-3B C17-methyltransferase: cobJ (RW095_21060).
(6) Cobalt-precorrin 4 <=> Cobalt-precorrin 5A. Cobalt-precorrin 4 + S-Adenosyl-L-methionine <=> Cobalt-precorrin 5A + S-Adenosyl-L-homocysteine (R05810, EC 2.1.1.271). Catalysed by precorrin-4/cobalt-precorrin-4 C11-methyltransferase: cobM (RW095_21095).
(7) Cobalt-precorrin 5A <=> Cobalt-precorrin 5B. Cobalt-precorrin 5A + H2O <=> Cobalt-precorrin 5B + Acetaldehyde (R07772, EC 3.7.1.12). Catalysed by cobalt-precorrin 5A hydrolase: RW095_08725; cobalt-precorrin 5A hydrolase / cobalt-factor III methyltransferase / precorrin-3B C17-methyltransferase: cobJ.
(8) Cobalt-precorrin 5B <=> Cobalt-precorrin 6. Cobalt-precorrin 5B + S-Adenosyl-L-methionine <=> Cobalt-precorrin 6 + S-Adenosyl-L-homocysteine (R07773, EC 2.1.1.195). Catalysed by cobalt-precorrin-5B (C1)-methyltransferase: RW095_21085.
(9) Cobalt-precorrin 6 <=> Cobalt-dihydro-precorrin 6. Cobalt-precorrin 6 + NADH + H+ <=> Cobalt-dihydro-precorrin 6 + NAD+ (R05812, EC 1.3.1.106). Catalysed by precorrin-6A/cobalt-precorrin-6A reductase: RW095_21090.
(10) Cobalt-dihydro-precorrin 6 <=> Cobalt-precorrin 7. Cobalt-dihydro-precorrin 6 + S-Adenosyl-L-methionine <=> Cobalt-precorrin 7 + S-Adenosyl-L-homocysteine + CO2 (R07774, EC 2.1.1.196). Catalysed by precorrin-6B C5,15-methyltransferase / cobalt-precorrin-6B C5,C15-methyltransferase: cbiE (RW095_21080).
(11) Cobalt-precorrin 7 <=> Cobalt-precorrin 8. Cobalt-precorrin 7 + S-Adenosyl-L-methionine <=> Cobalt-precorrin 8 + S-Adenosyl-L-homocysteine (R07775, EC 2.1.1.289). Catalysed by precorrin-6B C5,15-methyltransferase / cobalt-precorrin-6B C5,C15-methyltransferase: cbiE.
(12) Cobalt-precorrin 8 <=> Cobyrinate (R05814, EC 5.4.99.60). Catalysed by precorrin-8X/cobalt-precorrin-8 methylmutase: RW095_21070.
(13) Cobyrinate <=> Cob(II)yrinate a,c diamide. Cobyrinate + 2 L-Glutamine + 2 ATP + 2 H2O <=> Cob(II)yrinate a,c diamide + 2 L-Glutamate + 2 ADP + 2 Orthophosphate (R05815, EC 6.3.5.11). Catalysed by cobyrinic acid a,c-diamide synthase: RW095_08735.

## Reaction sequence 71 (genes listed for only part of it)
(1) D-Ribulose 1,5-bisphosphate <=> 2-Phosphoglycolate + 3-Phospho-D-glycerate. D-Ribulose 1,5-bisphosphate + Oxygen <=> 3-Phospho-D-glycerate + 2-Phosphoglycolate (R03140, EC 4.1.1.39). Catalysed by ribulose-bisphosphate carboxylase large chain: RW095_18725; ribulose-bisphosphate carboxylase small chain: RW095_18730.
(2) 2-Phosphoglycolate <=> Glycolate. 2-Phosphoglycolate + H2O <=> Glycolate + Orthophosphate (R01334, EC 3.1.3.18). Catalysed by phosphoglycolate phosphatase: gph (RW095_18605), RW095_23735, RW095_33125.
(3) Glycolate + Oxygen <=> Glyoxylate + Hydrogen peroxide (R00475, EC 1.1.3.15). Catalysed by glycolate dehydrogenase FAD-linked subunit: RW095_37540; glycolate dehydrogenase FAD-binding subunit: glcE (RW095_37535); glycolate dehydrogenase iron-sulfur subunit: glcF (RW095_37530).
(4) Hydrogen peroxide => Oxygen. 2 Hydrogen peroxide <=> Oxygen + 2 H2O (R00009, EC 1.11.1.6). Catalysed by catalase: RW095_04790, RW095_05705, RW095_08825, RW095_37500.
(5) From the product of step 3: Glyoxylate + L-Glutamate <=> 2-Oxoglutarate + Glycine. Glycine + 2-Oxoglutarate <=> Glyoxylate + L-Glutamate (R00372, EC 2.6.1.44, 2.6.1.-). Catalysed by alanine-glyoxylate transaminase / serine-glyoxylate transaminase / serine-pyruvate transaminase: RW095_15330; 2-aminoadipate transaminase: RW095_40120.
  Alternative to step 5: Glyoxylate <=> Glycine. L-Alanine + Glyoxylate <=> Pyruvate + Glycine (R00369, EC 2.6.1.44, 2.6.1.-). Catalysed by alanine-glyoxylate transaminase / serine-glyoxylate transaminase / serine-pyruvate transaminase: RW095_15330; 2-aminoadipate transaminase: RW095_40120.
(6) Glycine <=> L-Serine. Reaction R00945 (glyA, RW095_22325), as in step 4 of reaction sequence 18.
(7) L-Serine + Glyoxylate <=> Hydroxypyruvate + Glycine (R00588, EC 2.6.1.45). Catalysed by alanine-glyoxylate transaminase / serine-glyoxylate transaminase / serine-pyruvate transaminase: RW095_15330.
(8) Hydroxypyruvate <=> D-Glycerate. D-Glycerate + NAD+ <=> Hydroxypyruvate + NADH + H+ (R01388, EC 1.1.1.26, 1.1.1.29, 1.1.1.81). Catalysed by glyoxylate reductase: RW095_06070; glycerate dehydrogenase: RW095_22010, RW095_24585; glyoxylate/hydroxypyruvate/2-ketogluconate reductase: RW095_06440, RW095_23695, RW095_29050; glyoxylate/hydroxypyruvate reductase: RW095_12305, RW095_36100. Alternatively: D-Glycerate + NADP+ <=> Hydroxypyruvate + NADPH + H+ (R01392, EC 1.1.1.79, 1.1.1.81). Catalysed by glyoxylate/hydroxypyruvate/2-ketogluconate reductase: RW095_06440, RW095_23695, RW095_29050; glyoxylate/hydroxypyruvate reductase: RW095_12305, RW095_36100.
(9) D-Glycerate <=> 3-Phospho-D-glycerate. Reaction R01514. No gene is listed for this step.
(10) From the product of step 7: Glycine <=> Ammonia. Reaction R01221 (gcvP, lpdA, gcvT, gcvH), as in step 4 of reaction sequence 48.

The pathway described above: Metabolic pathways - Paraburkholderia kirstenboschensis
KEGG pathway pkf01100
